Path2Models BMID000000141229: Galactose metabolism
Organism: Xylella fastidiosa (strain M12)
13 reactions and 11 genes.
The model assigns no subsystems; reactions are grouped by the KEGG pathway of their KEGG reaction, so a group may be only a fragment of its pathway. Arrows are two-way because the pipeline did not curate directions.

1. alpha-D-Glucose 1-phosphate 1,6-phosphomutase (MNXR34277_i), EC 5.4.2.10, 5.4.2.2, 5.4.2.5, 5.4.2.6, 5.4.2.8
   alpha-D-glucose 6-phosphate(2-) ⇌ alpha-D-glucose 1-phosphate(2-)  (intracellular)
   Genes: Xfasm12_0128 or Xfasm12_0229 or MetaCyc_GH0D_244_MONOMER
   KEGG R00959

2. UTP:alpha-D-glucose-1-phosphate uridylyltransferase (MNXR37123_i), EC 2.7.7.9
   H(+) + diphosphate(3-) + UDP-D-glucose(2-) ⇌ H(+) + UTP (3-) + alpha-D-glucose 1-phosphate(2-)  (intracellular)
   Genes: Xfasm12_1591 or MetaCyc_GH0D_1626_MONOMER
   KEGG R00289

3. UDP-glucose:alpha-D-galactose-1-phosphate uridylyltransferase (MNXR56013_i), EC 2.7.7.12
   alpha-D-galactose 1-phosphate(2-) + UDP-D-glucose(2-) ⇌ alpha-D-glucose 1-phosphate(2-) + UDP-alpha-D-galactose  (intracellular)
   KEGG R00955

4. UDP-D-galactopyranose furanomutase (MNXR55999_i), EC 5.4.99.9
   UDP-alpha-D-galactose ⇌ UDP-alpha-D-galactofuranose  (intracellular)
   KEGG R00505

5. UDP-glucose 4-epimerase (MNXR55998_i), EC 5.1.3.2
   UDP-D-glucose(2-) ⇌ UDP-alpha-D-galactose  (intracellular)
   Genes: MetaCyc_GH0D_1505_MONOMER
   KEGG R00291

6. UTP:D-Tagatose 6-phosphate 1-phosphotransferase (MNXR59464_i), EC 2.7.1.11
   2 H(+) + D-tagatose 1,6-bisphosphate + UDP ⇌ UTP (3-) + D-tagatofuranose 6-phosphate(2-)  (intracellular)
   Genes: Xfasm12_0239
   KEGG R03238

7. ATP:D-tagatose-6-phosphate 1-phosphotransferase (MNXR4173_i), EC 2.7.1.11, 2.7.1.144, 2.7.1.145, 2.7.1.56
   H(+) + D-tagatose 1,6-bisphosphate + ADP ⇌ ATP + D-tagatofuranose 6-phosphate(2-)  (intracellular)
   Genes: Xfasm12_0239
   KEGG R03236

8. CTP:D-Tagatose 6-phosphate 1-phosphotransferase (MNXR59463_i), EC 2.7.1.11
   2 H(+) + D-tagatose 1,6-bisphosphate + CDP ⇌ CTP(3-) + D-tagatofuranose 6-phosphate(2-)  (intracellular)
   Genes: Xfasm12_0239
   KEGG R03237

9. ITP:D-Tagatose 6-phosphate 1-phosphotransferase (MNXR59465_i), EC 2.7.1.11
   2 H(+) + D-tagatose 1,6-bisphosphate + IDP ⇌ ITP(3-) + D-tagatofuranose 6-phosphate(2-)  (intracellular)
   Genes: Xfasm12_0239
   KEGG R03239

10. ATP:alpha-D-glucose 6-phosphotransferase (MNXR14890_i), EC 2.7.1.1, 2.7.1.2
   H(+) + alpha-D-glucose 6-phosphate(2-) + ADP ⇌ ATP + alpha-D-glucose  (intracellular)
   Genes: Xfasm12_0373 or Xfasm12_0803
   KEGG R01786

11. alpha-D-Glucose 6-phosphate phosphohydrolase (MNXR14892_i), EC 3.1.3.9
   H2O + alpha-D-glucose 6-phosphate(2-) ⇌ phosphate + alpha-D-glucose  (intracellular)
   Genes: Xfasm12_0373 or Xfasm12_0803
   KEGG R01788

12. N-acetyl-D-galactosamine 6-phosphate amidohydrolase (MNXR59797_i), EC 3.5.1.25
   H2O + N-acetyl-D-galactosamine 6-phosphate ⇌ acetate + D-galactosamine 6-phosphate  (intracellular)
   Genes: MetaCyc_GH0D_836_MONOMER
   KEGG R05168

13. Galactan galactohydrolase (MNXR59222_i), EC 3.2.1.23
   H2O + galactan ⇌ galactan + D-galactopyranose  (intracellular)
   Genes: Xfasm12_2009
   KEGG R01105, R06202